One subsystem of Lactobacillus murinus strain UBA3408 (Tjmoutinho/Lactobacillus), a genome-scale metabolic model of Ligilactobacillus murinus: 9 reactions and 10 genes.
The model file names no subsystems; reactions are grouped by the subsystem or pathway that their identifiers have in BiGG, VMH, KEGG or MetaCyc, so a group may be only a fragment of its pathway.

1. ATP:D-ribose 5-phosphotransferase, EC 2.7.1.15
   ATP + D-Ribose ⇌ ADP + H+ + ribose-5-phosphate  (cytosol)
   Genes: 1622_._18_._peg_._196 or 1622_._18_._peg_._930

2. ATP:D-ribose-5-phosphate diphosphotransferase, EC 2.7.6.1
   ATP + ribose-5-phosphate ⇌ AMP + H+ + PRPP  (cytosol)
   Genes: 1622_._18_._peg_._401

3. D-Ribose 1,5-phosphomutase, EC 5.4.2.2, 5.4.2.7
   Ribose 1-phosphate ⇌ ribose-5-phosphate  (cytosol)
   Genes: 1622_._18_._peg_._991 or 1622_._18_._peg_._210

4. D-Ribulose-5-phosphate 3-epimerase, EC 5.1.3.1
   D-Ribulose5-phosphate ⇌ D-Xylulose5-phosphate  (cytosol)
   Genes: 1622_._18_._peg_._57 or 1622_._18_._peg_._75

5. D-Xylulose 5-phosphate D-glyceraldehyde-3-phosphate-lyase (adding phosphate; acetyl-phosphate-forming), EC 4.1.2.22, 4.1.2.9
   Phosphate + D-Xylulose5-phosphate → H2O + Glyceraldehyde3-phosphate + Acetylphosphate  (cytosol)
   Genes: 1622_._18_._peg_._378

6. ATP:(R)-glycerate 2-phosphotransferase, EC 2.7.1.-, 2.7.1.165, 2.7.1.31
   ATP + Glycerate ⇌ ADP + H+ + 2-Phospho-D-glycerate  (cytosol)
   Genes: 1622_._18_._peg_._1233

7. 6-Phospho-D-glucono-1,5-lactone lactonohydrolase, EC 3.1.1.31
   H2O + 6-phospho-D-glucono-1-5-lactone → H+ + 6-Phospho-D-gluconate  (cytosol)
   Genes: 1622_._18_._peg_._1078

8. 2-Deoxy-D-ribose 1-phosphate 1,5-phosphomutase, EC 5.4.2.7
   deoxyribose-1-phosphate ⇌ deoxyribose-5-phosphate  (cytosol)
   Genes: 1622_._18_._peg_._991

9. Deoxyribokinase, EC 2.7.1.15
   ADP + H+ + deoxyribose-5-phosphate ⇌ ATP + Thyminose  (cytosol)
   Genes: 1622_._18_._peg_._196 or 1622_._18_._peg_._930

Subsystem: Pentose phosphate pathway